SRR9275519.asm1 (Gibbons-Lab/2021_microbiome_course_data): Murein Biosynthesis
Organism: an organism or community that the file does not name
6 reactions and 5 genes.
The model file names no subsystems; reactions are grouped by the subsystem or pathway that their identifiers have in BiGG, VMH, KEGG or MetaCyc, so a group may be only a fragment of its pathway.

- N-Acetyl-D-mannosamine + H2O + Phosphoenolpyruvate ⇌ N-Acetylneuraminate + Phosphate in the cytosol. N-Acetylneuraminate pyruvate-lyase (EC 2.5.1.56), no gene assigned.
- H2O + Two linked disacharide pentapeptide and tripeptide murein units (uncrosslinked, middle of chain) → D-Alanine + Two linked disacharide tetrapeptide and tripeptide murein units (uncrosslinked, middle of chain) in the periplasm. Murein D,D-carboxypeptidase (murein5p3p) (periplasm) (EC 3.4.16.4), no gene assigned.
- 2 Undecaprenyl-diphospho-N-acetylmuramoyl-(N-acetylglucosamine)-L-ala-D-glu-meso-2,6-diaminopimeloyl-D-ala-D-ala [cytosol] → 2 H+ [cytosol] + Two linked disacharide pentapeptide murein units (uncrosslinked, middle of chain) [periplasm] + 2 Undecaprenyl diphosphate [cytosol]. Murein polymerizing transglycosylase, encoded by k141_26_102 or k141_26_107 or k141_45_372 or k141_7_2 or (k141_26_107 and k141_45_372) or (k141_26_107 and k141_7_2).
- Two linked disacharide pentapeptide murein units (uncrosslinked, middle of chain) → D-Alanine + Two disacharide linked murein units, pentapeptide crosslinked tetrapeptide (A2pm->D-ala) (middle of chain) in the periplasm. Murein crosslinking transpeptidase 1A:(A2pm->D-ala) (periplasm), encoded by k141_25_136 or k141_26_102 or k141_45_372 or k141_7_2 or (k141_25_136 and k141_7_2).
- H2O + Two disacharide linked murein units, pentapeptide crosslinked tetrapeptide (A2pm->D-ala) (middle of chain) → D-Alanyl-D-alanine + Two disacharide linked murein units, tripeptide crosslinked tetrapeptide (A2pm->D-ala) (middle of chain) in the periplasm. Murein L,D-carboxypeptidase (murein5px4p) (periplasm) (EC 3.4.17.13), no gene assigned.
- Two linked disacharide pentapeptide murein units (uncrosslinked, middle of chain) → D-Alanyl-D-alanine + Two disacharide linked murein units, pentapeptide corsslinked tripeptide (A2pm->A2pm) (middle of chain) in the periplasm. Murein crosslinking transpeptidase 1B:(A2pm->A2pm) (periplasm), encoded by k141_25_136 or k141_45_372 or k141_7_2.